Alternate Carbon Metabolism in Desulfofarcimen acetoxidans DSM 771
Subsystem of KBase model GCF_000024205.1, a genome-scale metabolic model of Desulfofarcimen acetoxidans DSM 771. It holds 4 reactions and 2 genes.
The model file names no subsystems; reactions are grouped by the subsystem or pathway that their identifiers have in BiGG, VMH, KEGG or MetaCyc, so a group may be only a fragment of its pathway.

- Acetyl-CoA + Maltose -> CoA + Acetyl-maltose in the cytosol. Acetyl-CoA:maltose O-acetyltransferase (EC 2.3.1.79), encoded by DTOX_RS15215.
- Glycolate + Ubiquinone-8 <-> Glyoxalate + Ubiquinol-8 in the cytosol. Glycolate oxidase, encoded by DTOX_RS04760.
- Glycolate + Menaquinone 8 -> Glyoxalate + Menaquinol 8 in the cytosol. Glycolate oxidase, encoded by DTOX_RS04760.
- Glycolate + 2-Demethylmenaquinone 8 -> Glyoxalate + 2-Demethylmenaquinol 8 in the cytosol. Glycolate oxidase, encoded by DTOX_RS04760.

Genes: DTOX_RS15215, DTOX_RS04760